One subsystem of AGORA2 uncultured Ruminococcus sp ERR1022393, a genome-scale metabolic model of uncultured Ruminococcus sp ERR1022393, version 2.01: 3 reactions and 11 genes.

reaction | equation | compartment | EC | gene rule | PMID
prephenate dehydrogenase | Nicotinamide adenine dinucleotide + Prephenate → 3-(4-hydroxyphenyl)pyruvate + Carbon dioxide + Nicotinamide adenine dinucleotide - reduced | cytosol | 1.3.1.12 | (uncultured_Ruminococcus_sp_ERR1022393.RAST.CDS.949 or uncultured_Ruminococcus_sp_ERR1022393.RAST.CDS.3817) or (uncultured_Ruminococcus_sp_ERR1022393.RAST.CDS.3815 or uncultured_Ruminococcus_sp_ERR1022393.RAST.CDS.504) | -
Tyrosine Transaminase | 2-Oxoglutarate + L-tyrosine ⇌ 3-(4-hydroxyphenyl)pyruvate + L-glutamate | cytosol | 2.6.1.1, 2.6.1.5, 2.6.1.57, 2.6.1.9 | (uncultured_Ruminococcus_sp_ERR1022393.RAST.CDS.1208 or uncultured_Ruminococcus_sp_ERR1022393.RAST.CDS.5124) or (uncultured_Ruminococcus_sp_ERR1022393.RAST.CDS.682 or uncultured_Ruminococcus_sp_ERR1022393.RAST.CDS.4629 or uncultured_Ruminococcus_sp_ERR1022393.RAST.CDS.2168 or uncultured_Ruminococcus_sp_ERR1022393.RAST.CDS.1469 or uncultured_Ruminococcus_sp_ERR1022393.RAST.CDS.3105) | -
PrephenateNADP+ oxidoreductase(decarboxylating) | Nicotinamide adenine dinucleotide phosphate + Prephenate → 3-(4-hydroxyphenyl)pyruvate + Carbon dioxide + Nicotinamide adenine dinucleotide phosphate - reduced | cytosol | 1.3.1.13 | uncultured_Ruminococcus_sp_ERR1022393.RAST.CDS.3817 or uncultured_Ruminococcus_sp_ERR1022393.RAST.CDS.949 | -

Subsystem: Tyrosine metabolism